AGORA2 Achromobacter xylosoxidans A8: Unassigned
Organism: Achromobacter xylosoxidans A8
5 reactions and 8 genes.

reaction | equation | compartment | EC | gene rule | PMID
Propanoate:CoA ligase (AMP-forming) irreversible | ATP + H+ + Propionate -> Propinol adenylate + Diphosphate | cytosol | - | g.3268.peg.1875 or g.3268.peg.719 or g.3268.peg.581 | -
Propinol Adenylate:Coa Ligase (AMP-Forming) Ec:6.2.1.17 Ec:6.2.1.1 | Propinol adenylate + CoA <-> AMP + H+ + Propanoyl-CoA | cytosol | 6.2.1.17 | g.3268.peg.1875 or g.3268.peg.719 or g.3268.peg.581 | -
ATP:(R)-Glycerate 3-Phosphotransferase Ec:2.7.1.31 | ATP + D-glycerate -> 3-Phospho-D-glycerate + ADP + H+ | cytosol | 2.7.1.31 | ((g.3268.peg.6334 or g.3268.peg.6008)) or ((g.3268.peg.4345)) | -
Isocitrate:NADP+ Oxidoreductase (Decarboxylating) Ec:1.1.1.42 | Isocitrate + NADP+ <-> oxalatosuccinate(3-) + H+ + NADPH | cytosol | 1.1.1.42 | g.3268.peg.368 or g.3268.peg.2658 | -
Oxalosuccinate:NADP+ Oxidoreductase (Decarboxylating) Ec:1.1.1.42 | oxalatosuccinate(3-) + H+ -> 2-Oxoglutarate + CO2 | cytosol | 1.1.1.42 | g.3268.peg.2658 or g.3268.peg.368 | -